Taurine and hypotaurine metabolism - Escherichia coli O6:K2:H1 CFT073 (UPEC)
KEGG pathway ecc00430
Organism: Escherichia coli O6:K2:H1 CFT073 (UPEC) (Prokaryotes > Bacteria > Enterobacteria > Escherichia)
Derived from the reference map by orthology, which does not show that the pathway is active here.
Class: Metabolism > Metabolism of other amino acids

## Phosphate acetyltransferase-acetate kinase pathway, acetyl-CoA => acetate (module M00579, complete in this genome)
(1) Acetyl-CoA <=> Acetyl phosphate. Acetyl-CoA + Orthophosphate <=> CoA + Acetyl phosphate (R00230, EC 2.3.1.8). Catalysed by phosphate acetyltransferase: pta (c2840).
(2) Acetyl phosphate <=> Acetate. ATP + Acetate <=> ADP + Acetyl phosphate (R00315, EC 2.7.2.1). Catalysed by acetate kinase: ackA (c2838).

## Further reactions
- L-Cysteate => Taurine. L-Cysteate <=> Taurine + CO2 (R01682, EC 4.1.1.15). Catalysed by glutamate decarboxylase: gadB (c1922), gadA (c4328).
- Taurine => 5-L-Glutamyl-taurine. (5-L-Glutamyl)-peptide + Taurine <=> Peptide + 5-L-Glutamyl-taurine (R01687, EC 2.3.2.2). Catalysed by gamma-glutamyltranspeptidase / glutathione hydrolase: ggt (c4236).
- Taurine => Aminoacetaldehyde + Sulfite. Taurine + 2-Oxoglutarate + Oxygen <=> Sulfite + Aminoacetaldehyde + Succinate + CO2 (R05320, EC 1.14.11.17). Catalysed by taurine dioxygenase: tauD (c0476).
- 3-Sulfino-L-alanine => Hypotaurine. 3-Sulfino-L-alanine <=> Hypotaurine + CO2 (R02466, EC 4.1.1.15). Catalysed by glutamate decarboxylase: gadB, gadA.

## Modules complete in this genome
- Phosphate acetyltransferase-acetate kinase pathway, acetyl-CoA => acetate (M00579)
